A KEGG organism pathway
Organism: Sphingopyxis sp. OPL5 (Prokaryotes > Bacteria > Alphaproteobacteria > Sphingopyxis)
The steps and any description are KEGG's general ones. This genome's genes are matched to them by orthology.
Only part of this genome's gene assignments is listed here.

Reaction sequence 1 (genes listed for only part of it):
Step 1: Acetyl-CoA => Pyruvate. Reaction R01196 or R10866.
Step 2: Pyruvate => Phosphoenolpyruvate. ATP + Pyruvate + Orthophosphate <=> AMP + Phosphoenolpyruvate + Diphosphate (R00206, EC 2.7.9.1). Catalysed by pyruvate, orthophosphate dikinase: EEB18_021645.
Step 3: Phosphoenolpyruvate => Oxaloacetate. Orthophosphate + Oxaloacetate <=> H2O + Phosphoenolpyruvate + CO2 (R00345, EC 4.1.1.31). Catalysed by phosphoenolpyruvate carboxylase: ppc (EEB18_011240).
Step 4: Oxaloacetate => (S)-Malate. (S)-Malate + NAD+ <=> Oxaloacetate + NADH + H+ (R00342, EC 1.1.1.37). Catalysed by malate dehydrogenase: mdh (EEB18_006735).
Step 5: (S)-Malate <=> Fumarate. (S)-Malate <=> Fumarate + H2O (R01082, EC 4.2.1.2). Catalysed by fumarate hydratase, class II: fumC (EEB18_008190).
Step 6: Fumarate <=> Succinate. Quinone + Succinate <=> Hydroquinone + Fumarate (R02164, EC 1.3.5.1). Catalysed by succinate dehydrogenase cytochrome b subunit: sdhC (EEB18_014070); succinate dehydrogenase membrane anchor subunit: sdhD (EEB18_014075).
Step 7: Succinate => Succinyl-CoA. ATP + Succinate + CoA <=> ADP + Orthophosphate + Succinyl-CoA (R00405, EC 6.2.1.5). Catalysed by succinyl-CoA synthetase alpha subunit: sucD (EEB18_006725); succinyl-CoA synthetase beta subunit: sucC (EEB18_013655).
Step 8: Succinyl-CoA => 2-Oxoglutarate. Reaction R01197.
Step 9: 2-Oxoglutarate => Isocitrate. Reaction R00267.
Step 10: Isocitrate => cis-Aconitate. Isocitrate <=> cis-Aconitate + H2O (R01900, EC 4.2.1.3). Catalysed by aconitate hydratase A / 2-methylisocitrate dehydratase: acnA (EEB18_007450).
Step 11: cis-Aconitate => Citrate. Citrate <=> cis-Aconitate + H2O (R01325, EC 4.2.1.3). Catalysed by aconitate hydratase A / 2-methylisocitrate dehydratase: acnA.
Step 12: Citrate => (3S)-Citryl-CoA. Reaction R01322.
Step 13: (3S)-Citryl-CoA => Oxaloacetate + Acetyl-CoA. Reaction R00354.

Further reactions:
  Acetyl-CoA => Malonyl-CoA. ATP + Acetyl-CoA + HCO3- <=> ADP + Orthophosphate + Malonyl-CoA (R00742, EC 6.4.1.2). Catalysed by acetyl-CoA carboxylase, biotin carboxylase subunit: accC (EEB18_022510); acetyl-CoA carboxylase biotin carboxyl carrier protein: accB (EEB18_022505).
  (S)-Methylmalonyl-CoA => (R)-Methylmalonyl-CoA. (R)-Methylmalonyl-CoA <=> (S)-Methylmalonyl-CoA (R02765, EC 5.1.99.1). Catalysed by methylmalonyl-CoA/ethylmalonyl-CoA epimerase: mce (EEB18_020525).
  (R)-Methylmalonyl-CoA <=> Succinyl-CoA (R00833, EC 5.4.99.2). Catalysed by methylmalonyl-CoA mutase: scpA (EEB18_020520).
  10-Formyltetrahydrofolate => 5,10-Methenyltetrahydrofolate. 5,10-Methenyltetrahydrofolate + H2O <=> 10-Formyltetrahydrofolate + H+ (R01655, EC 3.5.4.9). Catalysed by methylenetetrahydrofolate dehydrogenase (NADP+) / methenyltetrahydrofolate cyclohydrolase: folD (EEB18_011340).
  5,10-Methenyltetrahydrofolate => 5,10-Methylenetetrahydrofolate. 5,10-Methylenetetrahydrofolate + NADP+ <=> 5,10-Methenyltetrahydrofolate + NADPH (R01220, EC 1.5.1.5). Catalysed by methylenetetrahydrofolate dehydrogenase (NADP+) / methenyltetrahydrofolate cyclohydrolase: folD.
  5,10-Methylenetetrahydrofolate => 5-Methyltetrahydrofolate. 5-Methyltetrahydrofolate + NAD+ <=> 5,10-Methylenetetrahydrofolate + NADH + H+ (R07168, EC 1.5.1.54). Catalysed by methylenetetrahydrofolate reductase (NADH): metF (EEB18_015695).
  Acetate => Acetyl-CoA. ATP + Acetate + CoA <=> AMP + Diphosphate + Acetyl-CoA (R00235, EC 6.2.1.1). Catalysed by acetyl-CoA synthetase: acs (EEB18_006395), acs (EEB18_021385).

The pathway described above: Carbon fixation pathways in prokaryotes - Sphingopyxis sp. OPL5
KEGG pathway spog00720
Class: Metabolism > Energy metabolism
